Tryptophan metabolism in Burkholderia pseudomallei BPC006
Subsystem of Path2Models BMID000000142601, a genome-scale metabolic model of Burkholderia pseudomallei BPC006. It holds 19 reactions and 26 genes.
The model assigns no subsystems; reactions are grouped by the KEGG pathway of their KEGG reaction, so a group may be only a fragment of its pathway. Arrows are two-way because the pipeline did not curate directions.

1. (S)-3-Hydroxybutanoyl-CoA hydro-lyase (MNXR1863_i), EC 4.2.1.-, 4.2.1.116, 4.2.1.17, 4.2.1.55
   H2O + crotonoyl-CoA(4-) <=> (S)-3-hydroxybutanoyl-CoA(4-)  (intracellular)
   Genes: BPC006_I0072 or BPC006_I0425 or BPC006_I3625
   KEGG R03026

2. (S)-3-Hydroxybutanoyl-CoA:NAD+ oxidoreductase (MNXR2899_i), EC 1.1.1.157, 1.1.1.211, 1.1.1.35
   H(+) + NADH(2-) + acetoacetyl-CoA(4-) <=> (S)-3-hydroxybutanoyl-CoA(4-) + NAD(+)  (intracellular)
   Genes: BPC006_I0072 or BPC006_I0683 or BPC006_I2376 or BPC006_II0807
   KEGG R01975

3. 2-oxoadipate dehydrogenase complex (MNXR103_i), EC 1.2.1.52, 1.2.4.2, 1.8.1.4, 2.3.1.61
   CoA + 2-oxoadipate(2-) + NAD(+) <=> NADH(2-) + CO(2) + glutaryl-CoA(5-)  (intracellular)
   Genes: BPC006_I1822
   KEGG R01933

4. Glutaryl-CoA:(acceptor) 2,3-oxidoreductase (decarboxylating) (MNXR58248_i), EC 1.3.8.6, 1.3.99.7
   CO(2) + crotonoyl-CoA(4-) + a reduced electron-transfer flavoprotein <=> Electron-transferring flavoprotein + glutaryl-CoA(5-)  (intracellular)
   Genes: BPC006_I3266
   KEGG R02488

5. Indole-3-acetaldehyde:NAD+ oxidoreductase (MNXR654_i), EC 1.2.1.3
   H2O + indole-3-acetaldehyde + NAD(+) <=> 2 H(+) + NADH(2-) + indole-3-acetate  (intracellular)
   Genes: BPC006_I1073 or BPC006_II1964
   KEGG R02678

6. Indole-3-acetamide amidohydrolase (MNXR55042_i), EC 3.5.1.4
   H2O + indole-3-acetamide <=> NH4(+) + indole-3-acetate  (intracellular)
   Genes: BPC006_I1312 or BPC006_II1267 or BPC006_II3067
   KEGG R03096

7. 5-Hydroxyindoleacetaldehyde:NAD+ oxidoreductase (MNXR275_i), EC 1.2.1.3
   2 H(+) + NADH(2-) + (5-hydroxyindol-3-yl)acetate <=> (5-hydroxyindol-3-yl)acetaldehyde + H2O + NAD(+)  (intracellular)
   Genes: BPC006_I1073 or BPC006_II1964
   KEGG R04903

8. 5-hydroxyindoleacetaldehyde:oxygen oxidoreductase (MNXR274_i), EC 1.2.3.1
   H(+) + (5-hydroxyindol-3-yl)acetate + hydrogen peroxide <=> (5-hydroxyindol-3-yl)acetaldehyde + H2O + dioxygen  (intracellular)
   Genes: BPC006_I1073 or BPC006_II1964
   KEGG R04904

9. R02670 (MNXR46091_i), EC 1.11.1.21, 1.11.1.6
   2 H(+) + 2 hydrogen peroxide + 2 superoxide + Cinnavalininate <=> 2 3-hydroxyanthranilate + 4 dioxygen  (intracellular)
   Genes: BPC006_I0084 or BPC006_II1382 or BPC006_II2941 or BPC006_I3407
   KEGG R02670

10. 3-Hydroxy-L-kynurenine hydrolase (MNXR2978_i), EC 3.7.1.3
   H2O + 3-hydroxy-L-kynurenine zwitterion <=> H(+) + L-alanine zwitterion + 3-hydroxyanthranilate  (intracellular)
   Genes: BPC006_I0886
   KEGG R02668

11. Formylkynurenine hydrolase (MNXR3226_i), EC 3.7.1.3
   H(+) + N-formylanthranilate + L-alanine zwitterion <=> N-formyl-L-kynurenine zwitterion + H2O  (intracellular)
   Genes: BPC006_I0886
   KEGG R03936

12. N-Formyl-L-kynurenine amidohydrolase (MNXR2258_i), EC 3.5.1.9
   H(+) + L-kynurenine zwitterion + formate <=> N-formyl-L-kynurenine zwitterion + H2O  (intracellular)
   Genes: BPC006_I0887
   KEGG R01959

13. L-tryptophan:oxygen 2,3-oxidoreductase (decyclizing) (MNXR5138_i), EC 1.13.11.11, 1.13.11.52
   dioxygen + L-tryptophan zwitterion <=> N-formyl-L-kynurenine zwitterion  (intracellular)
   Genes: BPC006_I0885
   KEGG R00678

14. L-Kynurenine hydrolase (MNXR3184_i), EC 3.7.1.3
   H2O + L-kynurenine zwitterion <=> H(+) + anthranilate + L-alanine zwitterion  (intracellular)
   Genes: BPC006_I0886
   KEGG R00987

15. N-Formylanthranilate amidohydrolase (MNXR9861_i), EC 3.5.1.9
   H2O + N-formylanthranilate <=> H(+) + anthranilate + formate  (intracellular)
   Genes: BPC006_I0887
   KEGG R00988

16. Aryl-formylamine amidohydrolase (MNXR9863_i), EC 3.5.1.9
   H2O + 5-hydroxy-N-formylkynurenine <=> H(+) + 5-hydroxy-L-kynurenine + formate  (intracellular)
   Genes: BPC006_I0887
   KEGG R04911

17. Acetyl-CoA:acetyl-CoA C-acetyltransferase (MNXR341_i), EC 2.3.1.16, 2.3.1.9
   CoA + acetoacetyl-CoA(4-) <=> 2 acetyl-CoA(4-)  (intracellular)
   Genes: BPC006_I0071 or BPC006_I0403 or BPC006_I2241 or BPC006_I2247 or BPC006_I2374
   KEGG R00238

18. S-Adenosyl-L-homocysteine:N-acetylserotonin O-methyltransferase (MNXR456_i), EC 2.1.1.4
   H(+) + melatonin + S-adenosyl-L-homocysteine <=> S-adenosyl-L-methionine + N-acetylserotonin  (intracellular)
   Genes: BPC006_I1046
   KEGG R03130

19. S-Adenosyl-L-methionine:N-acetylserotonin O-methyltransferase (MNXR54974_i), EC 2.1.1.4
   H(+) + S-adenosyl-L-homocysteine + 5-Methoxyindoleacetate <=> S-adenosyl-L-methionine + (5-hydroxyindol-3-yl)acetate  (intracellular)
   Genes: BPC006_I1046
   KEGG R04905

Genes: BPC006_I0072, BPC006_I0683, BPC006_I2376, BPC006_II0807, BPC006_I0425, BPC006_I3625, BPC006_I0071, BPC006_I0403, BPC006_I2241, BPC006_I2247, BPC006_I2374, BPC006_I3266, BPC006_I0084, BPC006_II1382, BPC006_II2941, BPC006_I3407, BPC006_I1046, BPC006_I0887, BPC006_I1822, BPC006_I0886, BPC006_I0885, BPC006_I1073, BPC006_II1964, BPC006_I1312, BPC006_II1267, BPC006_II3067